SRR9222409.asm1 (Gibbons-Lab/2021_microbiome_course_data): Membrane Lipid Metabolism
Organism: an organism or community that the file does not name
30 reactions and 16 genes.
The model file names no subsystems; reactions are grouped by the subsystem or pathway that their identifiers have in BiGG, VMH, KEGG or MetaCyc, so a group may be only a fragment of its pathway.

reaction | equation | compartment | EC | gene rule | PMID
ACCOAC: Acetyl-CoA carboxylase | Acetyl-CoA + ATP + Bicarbonate -> ADP + H+ + Malonyl CoA + Phosphate | cytosol | 6.4.1.2 | k141_102_82 or k141_23_78 or k141_23_80 or k141_27_36 or k141_59_74 or (k141_0_183 and k141_59_74) or (k141_102_81 and k141_102_82) or (k141_102_82 and k141_23_80) or (k141_102_82 and k141_59_73) or (k141_102_82 and k141_59_75) or (k141_27_36 and k141_27_37) or (k141_102_81 and k141_102_82 and k141_59_73) | -
MCOATA: Malonyl-CoA-ACP transacylase | Acyl carrier protein + Malonyl CoA <-> CoA + Malonyl-[acyl-carrier protein] | cytosol | 2.3.1.-, 2.3.1.0, 2.3.1.39, 2.3.1.85, 2.3.1.86 | k141_53_144 or (k141_112_48 and k141_53_144) | -
ACOAD2f: Acyl-CoA dehydrogenase (hexanoyl-CoA) | FAD + Hexanoyl-CoA (n-C6:0CoA) <-> FADH2 + Trans-Hex-2-enoyl-CoA | cytosol | 1.3.99.3 | k141_79_23 | -
ECOAH2: 3-hydroxyacyl-CoA dehydratase (3-hydroxyhexanoyl-CoA) | (S)-3-Hydroxyhexanoyl-CoA <-> H2O + Trans-Hex-2-enoyl-CoA | cytosol | 4.2.1.17, 4.2.1.74 | k141_24_152 | -
ACOAD3f: Acyl-CoA dehydrogenase (octanoyl-CoA) | FAD + Octanoyl-CoA (n-C8:0CoA) <-> FADH2 + Trans-Oct-2-enoyl-CoA | cytosol | 1.3.3.6, 1.3.8.7, 1.3.8.8, 1.3.99.-, 1.3.99.3 | k141_79_23 | -
ECOAH3: 3-hydroxyacyl-CoA dehydratase (3-hydroxyoctanoyl-CoA) | (S)-3-Hydroxyoctanoyl-CoA <-> H2O + Trans-Oct-2-enoyl-CoA | cytosol | 4.2.1.17, 4.2.1.74 | k141_24_152 | -
ACOAD4f: Acyl-CoA dehydrogenase (decanoyl-CoA) | Decanoyl-CoA (n-C10:0CoA) + FAD <-> Trans-Dec-2-enoyl-CoA + FADH2 | cytosol | 1.3.99.3 | k141_79_23 | -
ECOAH4: 3-hydroxyacyl-CoA dehydratase (3-hydroxydecanoyl-CoA) | (S)-3-Hydroxydecanoyl-CoA <-> Trans-Dec-2-enoyl-CoA + H2O | cytosol | 4.2.1.17, 4.2.1.74 | k141_24_152 | -
ACOAD5f: Acyl-CoA dehydrogenase (dodecanoyl-CoA) | Dodecanoyl-CoA (n-C12:0CoA) + FAD <-> Trans-Dodec-2-enoyl-CoA + FADH2 | cytosol | 1.3.3.6, 1.3.8.7, 1.3.8.8, 1.3.99.-, 1.3.99.3 | k141_79_23 | -
ECOAH5: 3-hydroxyacyl-CoA dehydratase (3-hydroxydodecanoyl-CoA) | (S)-3-Hydroxydodecanoyl-CoA <-> Trans-Dodec-2-enoyl-CoA + H2O | cytosol | 4.2.1.17, 4.2.1.74 | k141_24_152 | -
ACOAD6f: Acyl-CoA dehydrogenase (tetradecanoyl-CoA) | FAD + Tetradecanoyl-CoA (n-C14:0CoA) <-> FADH2 + Trans-Tetradec-2-enoyl-CoA | cytosol | 1.3.3.6, 1.3.8.7, 1.3.8.8, 1.3.8.9, 1.3.99.-, 1.3.99.3 | k141_79_23 | -
CTECOAI6: 3-cis-2-trans-enoyl-CoA isomerase | Tetradecenoyl-CoA (n-C14:1CoA) <-> Trans-Tetradec-2-enoyl-CoA | cytosol | 5.3.3.8 | k141_24_152 | -
ECOAH6: 3-hydroxyacyl-CoA dehydratase (3-hydroxytetradecanoyl-CoA) | (S)-3-Hydroxytetradecanoyl-CoA <-> H2O + Trans-Tetradec-2-enoyl-CoA | cytosol | 4.2.1.17, 4.2.1.74 | k141_24_152 | -
ACOAD7f: Acyl-CoA dehydrogenase (hexadecanoyl-CoA) | FAD + Palmitoyl-CoA (n-C16:0CoA) <-> FADH2 + Trans-Hexadec-2-enoyl-CoA | cytosol | 1.3.3.6, 1.3.8.7, 1.3.8.8, 1.3.8.9, 1.3.99.-, 1.3.99.3 | k141_79_23 | -
CTECOAI7: 3-cis-2-trans-enoyl-CoA isomerase | Hexadecenoyl-CoA (n-C16:1CoA) <-> Trans-Hexadec-2-enoyl-CoA | cytosol | 5.3.3.8 | k141_24_152 | -
ECOAH7: 3-hydroxyacyl-CoA dehydratase (3-hydroxyhexadecanoyl-CoA) | (S)-3-Hydroxyhexadecanoyl-CoA <-> H2O + Trans-Hexadec-2-enoyl-CoA | cytosol | 4.2.1.17, 4.2.1.74 | k141_24_152 | -
ACOAD8f: Acyl-CoA dehydrogenase (octadecanoyl-CoA) | FAD + Stearoyl-CoA (n-C18:0CoA) <-> FADH2 + Trans-Octadec-2-enoyl-CoA | cytosol | - | k141_79_23 | -
CTECOAI8: 3-cis-2-trans-enoyl-CoA isomerase | Octadecenoyl-CoA (n-C18:1CoA) <-> Trans-Octadec-2-enoyl-CoA | cytosol | 5.3.3.8 | k141_24_152 | -
ECOAH8: 3-hydroxyacyl-CoA dehydratase (3-hydroxyoctadecanoyl-CoA) | (S)-3-Hydroxyoctadecanoyl-CoA <-> H2O + Trans-Octadec-2-enoyl-CoA | cytosol | 4.2.1.134, 4.2.1.17 | k141_24_152 | -
ECOAH1: 3-hydroxyacyl-CoA dehydratase (3-hydroxybutanoyl-CoA) | (S)-3-Hydroxybutanoyl-CoA <-> Crotonoyl-CoA + H2O | cytosol | 4.2.1.150, 4.2.1.17, 4.2.1.55 | k141_24_152 | -
ACOAD1fr: Acyl-CoA dehydrogenase (butanoyl-CoA) | Crotonoyl-CoA + FADH2 -> Butanoyl-CoA + FAD | cytosol | - | k141_79_23 or k141_79_24 or k141_79_25 | -
ACACT2r: Acetyl-CoA C-acyltransferase (butanoyl-CoA) (r) | Acetyl-CoA + Butanoyl-CoA <-> 3-Oxohexanoyl-CoA + CoA | cytosol | 2.3.1.16, 2.3.1.9 | - | -
HACD2: 3-hydroxyacyl-CoA dehydrogenase (3-oxohexanoyl-CoA) | 3-Oxohexanoyl-CoA + H+ + NADH <-> (S)-3-Hydroxyhexanoyl-CoA + NAD+ | cytosol | 1.1.1.211, 1.1.1.35 | - | -
ACOAD1f: Acyl-CoA dehydrogenase (butanoyl-CoA) | Butanoyl-CoA + FAD -> Crotonoyl-CoA + FADH2 | cytosol | 1.3.3.6, 1.3.8.1, 1.3.8.7, 1.3.99.-, 1.3.99.3 | k141_79_23 | -
HACD3: 3-hydroxyacyl-CoA dehydrogenase (3-oxooctanoyl-CoA) | 3-Oxooctanoyl-CoA + H+ + NADH <-> (S)-3-Hydroxyoctanoyl-CoA + NAD+ | cytosol | 1.1.1.211, 1.1.1.35 | - | -
VCACT: Acetyl-CoA C-acyltransferase (3-oxovaleryl-CoA) | Acetyl-CoA + Propanoyl-CoA <-> 3-Ocopentanoyl-CoA + CoA | cytosol | - | - | -
HVCD: 3-hydroxyacyl-CoA dehydrogenase (3-hydroxyacyl-CoA dehydrogenase (3-oxovaleryl-CoA)) | 3-Ocopentanoyl-CoA + H+ + NADH <-> 3-Hydroxypentoyl-CoA + NAD+ | cytosol | - | - | -
VECOAH: 3-hydroxyacyl-CoA dehydratase (3-hydroxypentanoyl-CoA) | 3-Hydroxypentoyl-CoA <-> H2O + Pent-2-enoyl-CoA | cytosol | - | k141_24_152 | -
HACD8: 3-hydroxyacyl-CoA dehydrogenase (3-oxooctadecanoyl-CoA), peroxisomal | 3-Oxooctadecanoyl-CoA + H+ + NADH <-> (S)-3-Hydroxyoctadecanoyl-CoA + NAD+ | cytosol | 1.1.1.35 | - | -
HACD8i: 3-hydroxyacyl-CoA dehydrogenase (3-oxooctadecanoyl-CoA) | (S)-3-Hydroxyoctadecanoyl-CoA + NAD+ -> 3-Oxooctadecanoyl-CoA + H+ + NADH | cytosol | 1.1.1.35 | k141_24_152 | -

Genes: k141_102_82, k141_23_78, k141_23_80, k141_27_36, k141_59_74, k141_0_183, k141_102_81, k141_59_73, k141_59_75, k141_27_37, k141_79_23, k141_79_24, k141_79_25, k141_24_152, k141_53_144, k141_112_48